AGORA 1.03 Brevundimonas diminuta 470-4: Glycolysis/gluconeogenesis
Organism: Brevundimonas diminuta 470-4
24 reactions and 22 genes.

1. alcohol dehydrogenase (ethanol), EC 1.1.1.1, 1.1.1.71
   ethanol + NAD+ ⇌ acetaldehyde + H+ + NADH  (cytosol)
   Genes: g.29103.CDS.726 or g.29103.CDS.726

2. Aldehyde Dehydrogenase (Acetaldehyde, NAD), EC 1.2.1.3, 1.2.1.5
   acetaldehyde + H2O + NAD+ → acetate + 2 H+ + NADH  (cytosol)
   Genes: g.29103.CDS.2939

3. Acetyl Coenzyme A Synthetase, EC 6.2.1.1
   acetate + ATP + CoA → Acetyl-CoA + AMP + Diphosphate  (cytosol)
   Genes: g.29103.CDS.1726

4. pyruvate dehydrogenase (dihydrolipoamide) reversible, EC 2.3.1.12, 2.3.1.168
   S-Acetyldihydrolipoamide + CoA ⇌ Acetyl-CoA + dihydrolipoamide  (cytosol)
   Genes: g.29103.CDS.2228

5. pyruvate dehydrogenase (dihydrolipoamide dehydrogenase)
   dihydrolipoamide + NAD+ → H+ + lipoamide + NADH  (cytosol)
   Genes: g.29103.CDS.2777 or g.29103.CDS.1603 or g.29103.CDS.2058

6. pyruvate dehydrogenase (lipoamide), EC 1.2.4.1
   H+ + lipoamide + pyruvate → S-Acetyldihydrolipoamide + CO2  (cytosol)

7. Enolase, EC 4.2.1.11
   D-Glycerate 2-phosphate ⇌ H2O + Phosphoenolpyruvate  (cytosol)
   Genes: 1035191.3.peg.2986

8. Pyruvate Kinase, EC 2.7.1.40
   ADP + H+ + Phosphoenolpyruvate → ATP + pyruvate  (cytosol)
   Genes: g.29103.CDS.3000

9. Pyruvate,phosphate dikinase., EC 2.7.9.1
   ATP + phosphate + pyruvate → AMP + H+ + Phosphoenolpyruvate + Diphosphate  (cytosol)
   Genes: g.29103.CDS.1923

10. Fructose-Bisphosphate Aldolase, EC 4.1.2.13
   D-Fructose 1,6-bisphosphate ⇌ Dihydroxyacetone phosphate + Glyceraldehyde 3-phosphate  (cytosol)
   Genes: 1035191.3.peg.2762

11. Triose-Phosphate Isomerase, EC 5.3.1.1
   Dihydroxyacetone phosphate ⇌ Glyceraldehyde 3-phosphate  (cytosol)
   Genes: 1035191.3.peg.1137

12. Glyceraldehyde-3-Phosphate Dehydrogenase, EC 1.2.1.12, 1.2.1.59
   Glyceraldehyde 3-phosphate + NAD+ + phosphate ⇌ 3-Phospho-D-glyceroyl phosphate + H+ + NADH  (cytosol)
   Genes: 1035191.3.peg.2758

13. Diphosphoglyceromutase, EC 5.4.2.4
   3-Phospho-D-glyceroyl phosphate ⇌ 2,3-bisphosphonato-D-glycerate(5-) + H+  (cytosol)
   Genes: g.29103.CDS.2046

14. D-Glyceraldehyde-3-phosphate:NADP+ oxidoreductase(phosphorylating)
   Glyceraldehyde 3-phosphate + NADP+ + phosphate ⇌ 3-Phospho-D-glyceroyl phosphate + H+ + NADPH  (cytosol)
   Genes: 1035191.3.peg.2758

15. Phosphoglycerate Kinase, EC 2.7.2.3
   3-Phospho-D-glycerate + ATP ⇌ 3-Phospho-D-glyceroyl phosphate + ADP  (cytosol)
   Genes: 1035191.3.peg.2760

16. Fructose-Bisphosphatase, EC 3.1.3.11
   D-Fructose 1,6-bisphosphate + H2O → D-Fructose 6-phosphate + phosphate  (cytosol)
   Genes: 1035191.3.peg.2689

17. beta-D-Glucose 6-phosphate ketol-isomerase, EC 5.3.1.9
   beta-D-glucose 6-phosphate ⇌ D-Fructose 6-phosphate  (cytosol)
   Genes: g.29103.CDS.1216

18. Glucose-6-Phosphate Isomerase, EC 5.3.1.9
   D-Glucose 6-phosphate ⇌ D-Fructose 6-phosphate  (cytosol)
   Genes: 1035191.3.peg.1970

19. Hexokinase (D-Glucose:ATP), EC 2.7.1.1, 2.7.1.2
   ATP + D-glucose → ADP + D-Glucose 6-phosphate + H+  (cytosol)
   Genes: 1035191.3.peg.1869

20. alpha-D-Glucose 6-phosphate ketol-isomerase, EC 5.1.3.15, 5.3.1.9
   D-Glucose 6-phosphate ⇌ beta-D-glucose 6-phosphate  (cytosol)
   Genes: g.29103.CDS.1216

21. Phosphoglucomutase, EC 5.4.2.2, 5.4.2.5, 5.4.2.8
   D-Glucose 1-phosphate ⇌ D-Glucose 6-phosphate  (cytosol)

22. ATPD-glucose 6-phosphotransferase
   ATP + beta D-glucose → ADP + beta-D-glucose 6-phosphate + H+  (cytosol)
   Genes: g.29103.CDS.1843

23. Phosphoenolpyruvate Carboxykinase (GTP)
   GTP + Oxaloacetate → CO2 + GDP + Phosphoenolpyruvate  (cytosol)
   Genes: 1035191.3.peg.1534

24. Phosphoglycerate Mutase, EC 5.4.2.1, 5.4.2.11, 5.4.2.12
   D-Glycerate 2-phosphate ⇌ 3-Phospho-D-glycerate  (cytosol)
   Genes: 1035191.3.peg.2542